AGORA2 Escherichia coli DEC15C: Pyruvate metabolism
Organism: Escherichia coli DEC15C
36 reactions and 73 genes.

reaction | equation | compartment | EC | gene rule | PMID
2HAGH: S-(2-Hydroxyacyl)glutathione hydrolase | H2O + S-(2-Hydroxyacyl)glutathione <=> 2-Hydroxy carboxylate + Reduced glutathione | cytosol | - | WP_000286489.1 | -
LGTHL: Lactoylglutathione Lyase | Reduced glutathione + methylglyoxal => (R)-S-lactoylglutathionate(1-) | cytosol | 4.4.1.5 | BE64_RS15340 or WP_001237796.1 | -
GLYOX: Hydroxyacylglutathione Hydrolase | H2O + (R)-S-lactoylglutathionate(1-) => Reduced glutathione + H+ + D-lactate | cytosol | 3.1.2.6 | (WP_001052710.1 or BE64_RS16555) or WP_000286489.1 | -
D_LACD: D-Lactate dehydrogenase irreversible | 2 Ferricytochrome c + D-lactate => 2 Ferrocytochrome C + 2 H+ + Pyruvate | cytosol | 1.1.2.4, 1.1.2.5 | BE64_RS16950 or WP_000097369.1 or BE64_RS12460 | -
ACHBS: 2-aceto-2-hydroxybutanoate synthase | 2-Oxobutanoate + H+ + Pyruvate => (S)-2-Aceto-2-hydroxybutanoate + CO2 | cytosol | 2.2.1.6 | WP_001387298.1 or WP_000168480.1 or WP_000754468.1 | -
HOHPL: 4-hydroxy-2-oxohexanoate pyruvate-lyase (propanal-forming) | Propanal + Pyruvate <=> 4-Hydroxy-2-oxohexanoate | cytosol | - | BE64_RS22710 or WP_001013499.1 | -
LDH_D: D-Lactate Dehydrogenase | D-lactate + NAD+ <=> H+ + NADH + Pyruvate | cytosol | 1.1.1.28 | (BE64_RS12460 or WP_000097369.1 or BE64_RS16950) or (BE64_RS12460 or WP_000097369.1 or BE64_RS16950) | -
PFL: pyruvate formate lyase | CoA + Pyruvate => Acetyl-CoA + Formate | cytosol | 2.3.1.54 | (BE64_RS07675 or BE64_RS20550 or BE64_RS03040 or BE64_RS26995) or (BE64_RS03035 or BE64_RS19960 or BE64_RS20545) | -
ACALD: acetaldehyde dehydrogenase (acetylating) | Acetaldehyde + CoA + NAD+ <=> Acetyl-CoA + H+ + NADH | cytosol | 1.2.1.10 | BE64_RS17500 or BE64_RS11070 or WP_000044314.1 | -
ACCOACL: Acetyl-CoA:carbon-dioxide ligase (ADP-forming) | Acetyl-CoA + Carboxybiotin-carboxyl-carrier protein => Holocarboxylase (biotin covalent bound to Lys residue of apoC) + Malonyl-CoA | cytosol | 6.4.1.2 | BE64_RS23310 and BE64_RS11615 | -
POR4: Pyruvate-flavodoxin oxidoreductase (EC 1.2.7.-) | Acetyl-CoA + CO2 + Reduced ferredoxin <=> CoA + Oxidized ferredoxin + H+ + Pyruvate | cytosol | 1.2.7.1 | BE64_RS16960 | -
POX: pyruvate oxidase | H2O + Pyruvate + Ubiquinone-8 => Acetate + CO2 + Ubiquinol-8 | cytosol | 1.2.2.2 | BE64_RS20110 | -
ACKr: acetate kinase | Acetate + ATP <=> Acetyl phosphate + ADP | cytosol | 2.7.2.1 | (BE64_RS11715 or BE64_RS07670 or WP_000095697.1) or (BE64_RS07670 or WP_001297162.1) | -
ACYP_2: acylphosphatase (2) | Acetyl phosphate + H2O => Acetate + H+ + phosphate | cytosol | 3.6.1.7 | BE64_RS19650 | -
PPIACPT: Pyrophosphate:acetate phosphotransferase | Acetate + Diphosphate => Acetyl phosphate + phosphate | cytosol | - | WP_000855388.1 or BE64_RS21920 or BE64_RS22875 or WP_000661649.1 | -
PTAr: phosphotransacetylase | Acetyl-CoA + phosphate <=> Acetyl phosphate + CoA | cytosol | 2.3.1.8 | WP_000086722.1 or BE64_RS11710 | -
PYROX: pyruvate oxidase | H+ + O2 + phosphate + Pyruvate => Acetyl phosphate + CO2 + Hydrogen peroxide | cytosol | 1.2.3.3 | WP_000815362.1 | -
FHL: Formate-hydrogen lyase | Formate + H+ => CO2 + Hydrogen | cytosol | 1.2.1.2, 1.12.1.2 | - | -
LDH_D2: D-lactate dehydrogenase | D-lactate + Ubiquinone-8 => Pyruvate + Ubiquinol-8 | cytosol | 1.1.2.4 | BE64_RS16950 or WP_000097369.1 or BE64_RS12460 | -
3SCITMCOAHL: L-Citramalyl-CoA hydro-lyase | (3S)-citramalyl-CoA(5-) <=> H2O + itaconyl-CoA(5-) | cytosol | - | BE64_RS04560 | -
AACGLYDH: aldehyde dehydrogenase (aminoacetaldehyde, nad[c]) | Aminoacetaldehyde + H2O + NAD+ <=> Glycine + 2 H+ + NADH | cytosol | 1.2.1.3 | WP_000115970.1 or WP_000153502.1 or WP_000183978.1 or WP_000138620.1 or WP_001075715.1 | -
ACTNR: (R)-Acetoin racemase | (R)-Acetoin <=> (S)-Acetoin | cytosol | - | WP_000816280.1 or BE64_RS06425 | -
AKGS: 2-Oxogluterate synthase | CO2 + NADH + Succinyl-CoA => 2-Oxoglutarate + CoA + NAD+ | cytosol | 1.2.4.2, 1.8.1.4, 2.3.1.61 | BE64_RS21050 or BE64_RS21045 | -
ALCD19: alcohol dehydrogenase (glycerol) | D-Glyceraldehyde + H+ + NADH <=> Glycerol + NAD+ | cytosol | 1.1.1.1 | (WP_001443420.1 or BE64_RS22840 or BE64_RS05380 or BE64_RS01405 or WP_000737352.1 or BE64_RS17500 or BE64_RS16335) or WP_001058807.1 | -
ALCD22_L: Alcohol Dehydrogenase (L-Lactaldehyde) | (S)-lactaldehyde + NAD+ => H+ + methylglyoxal + NADH | cytosol | 1.1.1.21, 1.1.1.6 | WP_001058807.1 | -
LCADi: Lactaldehyde Dehydrogenase | H2O + (S)-lactaldehyde + NAD+ => 2 H+ + L-lactate + NADH | cytosol | 1.2.1.22 | BE64_RS05385 or BE64_RS16800 | -
LACL: S lactate acetaldehyde lyase formate forming | L-lactate => Acetaldehyde + Formate | cytosol | - | BE64_RS00815 | -
L_LACD: L-Lactate dehydrogenase, irreversible | 2 Ferricytochrome c + L-lactate => 2 Ferrocytochrome C + 2 H+ + Pyruvate | cytosol | - | BE64_RS05290 | -
L_LACD2: L-Lactate dehydrogenase (ubiquinone) | L-lactate + Ubiquinone-8 => Pyruvate + Ubiquinol-8 | cytosol | 1.1.2.3 | BE64_RS05290 | -
L_LACD3: L-Lactate dehydrogenase (menaquinone) | L-lactate + Menaquinone 8 => Menaquinol 8 + Pyruvate | cytosol | 1.1.2.3 | BE64_RS05290 | -
LCAR2: Lactaldehyde reductase (glycolaldehyde) | glycolaldehyde + H+ + NADH <=> 1,2-Ethanediol + NAD+ | cytosol | - | BE64_RS09325 or WP_000013588.1 | -
ME2: Malic Enzyme (NADP) | L-malate + NADP+ => CO2 + NADPH + Pyruvate | cytosol | 1.1.1.40 | BE64_RS11030 or WP_000342642.1 | -
DHAPT: Dihydroxyacetone phosphotransferase | glycerone + Phosphoenolpyruvate => Dihydroxyacetone phosphate + Pyruvate | cytosol | 2.7.1.121 | BE64_RS17705 or BE64_RS17705 or BE64_RS17705 or BE64_RS17700 or BE64_RS17705 or BE64_RS17695 | -
MGSA: Methylglyoxal Synthase | Dihydroxyacetone phosphate => methylglyoxal + phosphate | cytosol | 4.2.3.3 | BE64_RS19675 or WP_000424181.1 | -
PPC: phosphoenolpyruvate carboxylase | CO2 + H2O + Phosphoenolpyruvate => H+ + Oxaloacetate + phosphate | cytosol | 4.1.1.31 | BE64_RS03015 or WP_001005579.1 | -
PPIOAACL: Pyrophosphate:oxaloacetate carboxy-lyase (transphosphorylating) | Oxaloacetate + Diphosphate => CO2 + Phosphoenolpyruvate + phosphate | cytosol | - | BE64_RS08720 or WP_000122063.1 | -

Genes: WP_000286489.1, BE64_RS04560, WP_000115970.1, WP_000153502.1, WP_000183978.1, WP_000138620.1, WP_001075715.1, BE64_RS17500, BE64_RS11070, WP_000044314.1, BE64_RS23310, BE64_RS11615, WP_001387298.1, WP_000168480.1, WP_000754468.1, BE64_RS11715, BE64_RS07670, WP_000095697.1, WP_001297162.1, WP_000816280.1, BE64_RS06425, BE64_RS19650, BE64_RS21050, BE64_RS21045, WP_001443420.1, BE64_RS22840, BE64_RS05380, BE64_RS01405, WP_000737352.1, BE64_RS16335, WP_001058807.1, BE64_RS17705, BE64_RS17700, BE64_RS17695, BE64_RS16950, WP_000097369.1, BE64_RS12460, WP_001052710.1, BE64_RS16555, BE64_RS22710, WP_001013499.1, BE64_RS00815, BE64_RS05385, BE64_RS16800, BE64_RS09325, WP_000013588.1, BE64_RS15340, WP_001237796.1, BE64_RS05290, BE64_RS11030, WP_000342642.1, BE64_RS19675, WP_000424181.1, BE64_RS07675, BE64_RS20550, BE64_RS03040, BE64_RS26995, BE64_RS03035, BE64_RS19960, BE64_RS20545, BE64_RS16960, BE64_RS20110, BE64_RS03015, WP_001005579.1, WP_000855388.1, BE64_RS21920, BE64_RS22875, WP_000661649.1, BE64_RS08720, WP_000122063.1, WP_000086722.1, BE64_RS11710, WP_000815362.1